De Novo Triacylglycerol Biosynthesis TG(15:0/18:1(9Z)/18:3(9Z,12Z,15Z)) (SMP0064872, PW065882)

Organism: Mus musculus
Category: Metabolic

Description
A triglyceride (TG, triacylglycerol, TAG, or triacylglyceride) is an ester derived from glycerol and three fatty acids. Triglycerides are the main constituents of body fat in humans and other animals, as well as vegetable fat. They are also present in the blood to enable the bidirectional transference of adipose fat and blood glucose from the liver, and are a major component of human skin oils (Wikipedia). De novo biosynthesis of triglycerides is also known as the phosphatidic acid pathway, and it is mainly associated with the liver and adipose tissue. All membrane-localized enzymes are coloured dark green in the image. First, dihydroxyacetone phosphate (or glycerone phosphate) from glycolysis is used by the cytosolic enzyme glycerol-3-phosphate dehydrogenase [NAD(+)] to synthesize sn-glycerol 3-phosphate. Second, the mitochondrial outer membrane enzyme glycerol-3-phosphate acyltransferase esterifies an acyl-group to the sn-1 position of sn-glycerol 3-phosphate to form 1-acyl-sn-glycerol 3-phosphate (lysophosphatidic acid or LPA). The next three steps are localized to the endoplasmic reticulum membrane. The enzyme 1-acyl-sn-glycerol-3-phosphate acyltransferase converts LPA into phosphatidic acid (1,2-diacyl-sn-glycerol 3-phosphate) by esterifying an acyl-group to the sn-2 position of the glycerol backbone. Next, magnesium-dependent phosphatidate phosphatase catalyzes the conversion of phosphatidic acid into diacylglycerol. Last, the enzyme diacylglycerol O-acyltransferase synthesizes triacylglycerol from diacylglycerol and a fatty acyl-CoA.

Proteins
Diacylglycerol O-acyltransferase 1 (Dgat1, Q9Z2A7); Glycerol-3-phosphate acyltransferase 1, mitochondrial (Gpam, Q61586); Phosphatidate phosphatase LPIN1 (Lpin1, Q91ZP3); 1-acyl-sn-glycerol-3-phosphate acyltransferase beta (Agpat2, Q8K3K7); Glycerol-3-phosphate dehydrogenase [NAD(+)], cytoplasmic (Gpd1, P13707)

Metabolites
Coenzyme A; DG(15:0/18:1(9Z)/0:0); Dihydroxyacetone phosphate; Glycerol 3-phosphate; Hydrogen Ion; LPA(15:0/0:0); NAD; NADH; Oleoyl-CoA; PA(15:0/18:1(9Z)); Pentadecanoyl-CoA; Phosphate; TG(15:0/18:1(9Z)/18:3(9Z,12Z,15Z))[iso6]; Water; alpha-Linolenoyl-CoA

Reactions
1. NADH + Dihydroxyacetone phosphate + Hydrogen Ion => NAD + Glycerol 3-phosphate; catalysed by Glycerol-3-phosphate dehydrogenase [NAD(+)], cytoplasmic (Gpd1)
2. Pentadecanoyl-CoA + Glycerol 3-phosphate => Coenzyme A + LPA(15:0/0:0); catalysed by Glycerol-3-phosphate acyltransferase 1, mitochondrial (Gpam)
3. Transport: LPA(15:0/0:0) [Mitochondrial Outer Membrane] => LPA(15:0/0:0) [Endoplasmic Reticulum Membrane]
4. Oleoyl-CoA + LPA(15:0/0:0) => Coenzyme A + PA(15:0/18:1(9Z)); catalysed by 1-acyl-sn-glycerol-3-phosphate acyltransferase beta (Agpat2)
5. Water + PA(15:0/18:1(9Z)) => DG(15:0/18:1(9Z)/0:0) + Phosphate; catalysed by Phosphatidate phosphatase LPIN1 (Lpin1)
6. DG(15:0/18:1(9Z)/0:0) + alpha-Linolenoyl-CoA => Coenzyme A + TG(15:0/18:1(9Z)/18:3(9Z,12Z,15Z))[iso6]; catalysed by Diacylglycerol O-acyltransferase 1 (Dgat1)

Linked pathways
Glycolysis via Dihydroxyacetone phosphate